S4_minglc_871_04-11-2021 (andreas-wagner-uzh/community-assembly-2022): Transport (part 1 of 3)
Organism: an organism or community that the file does not name
775 reactions.
The model file names no subsystems; reactions are grouped by the subsystem or pathway that their identifiers have in BiGG, VMH, KEGG or MetaCyc, so a group may be only a fragment of its pathway.

1. ijo1366_T_ECOLI_1392_14GLUCANtexi
   14glucan [extracellular space] → 14glucan [periplasm]

2. ijo1366_T_ECOLI_1393_14GLUCANabcpp
   14glucan [periplasm] + H2O [cytosol] + ATP [cytosol] → 14glucan [cytosol] + ADP [cytosol] + Phosphate [cytosol] + H+ [cytosol]

3. ijo1366_T_ECOLI_2034_SULFACtex
   sulfac [extracellular space] ⇌ sulfac [periplasm]

4. ijo1366_T_ECOLI_1633_SULFACabcpp
   H2O [cytosol] + ATP [cytosol] + sulfac [periplasm] → ADP [cytosol] + Phosphate [cytosol] + H+ [cytosol] + Sulfoacetate [cytosol]

5. ECOLI_1464_ACOLIPAtex_nottransport
   acolipa [periplasm] → acolipa [extracellular space]

6. ijo1366_T_ECOLI_1935_MALDtex
   D-Malate [extracellular space] ⇌ D-Malate [periplasm]

7. ijo1366_T_ECOLI_1367_MALDt2_2pp
   2 H+ [periplasm] + D-Malate [periplasm] → 2 H+ [cytosol] + mal-D [cytosol]

8. ijo1366_T_ECOLI_1818_GLYCAtex
   Glycerate [extracellular space] ⇌ Glycerate [periplasm]

9. ijo1366_T_ECOLI_1819_GLYCAt2rpp
   H+ [periplasm] + Glycerate [periplasm] ⇌ H+ [cytosol] + glyc-R [cytosol]

10. ijo1366_T_ECOLI_1544_CTBTabcpp
   H2O [cytosol] + ATP [cytosol] + 4-(Trimethylammonio)but-2-enoate [periplasm] → ADP [cytosol] + Phosphate [cytosol] + H+ [cytosol] + 4-(Trimethylammonio)but-2-enoate [cytosol]

11. ijo1366_T_ECOLI_1677_CTBTt2rpp
   H+ [periplasm] + 4-(Trimethylammonio)but-2-enoate [periplasm] ⇌ H+ [cytosol] + 4-(Trimethylammonio)but-2-enoate [cytosol]

12. ijo1366_T_ECOLI_1603_PA181abcpp
   H2O [cytosol] + ATP [cytosol] + 1,2-dioctadec-11-enoyl-sn-glycerol 3-phosphate [cytosol] → ADP [cytosol] + Phosphate [cytosol] + H+ [cytosol] + pa181 [periplasm]

13. ijo1366_T_ECOLI_1693_DAMPtex
   dAMP [extracellular space] ⇌ dAMP [periplasm]

14. ijo1366_T_ECOLI_1997_ORNtex
   2,5-Diaminopentanoate [extracellular space] ⇌ 2,5-Diaminopentanoate [periplasm]

15. ijo1366_T_ECOLI_1596_ORNabcpp
   H2O [cytosol] + ATP [cytosol] + 2,5-Diaminopentanoate [periplasm] → ADP [cytosol] + Phosphate [cytosol] + H+ [cytosol] + orn [cytosol]

16. ijo1366_T_ECOLI_1996_PTRCORNt7pp
   ptrc [periplasm] + orn [cytosol] ⇌ Putrescine [cytosol] + 2,5-Diaminopentanoate [periplasm]

17. ijo1366_T_ECOLI_1510_ARGORNt7pp
   arg-L [periplasm] + orn [cytosol] ⇌ L-Arginine [cytosol] + 2,5-Diaminopentanoate [periplasm]

18. ijo1366_T_ECOLI_1507_ARGt3pp
   L-Arginine [cytosol] + H+ [periplasm] → arg-L [periplasm] + H+ [cytosol]

19. ijo1366_T_ECOLI_1508_ARGtex
   arg-L [extracellular space] ⇌ arg-L [periplasm]

20. ijo1366_T_ECOLI_1509_ARGabcpp
   H2O [cytosol] + ATP [cytosol] + arg-L [periplasm] → ADP [cytosol] + Phosphate [cytosol] + L-Arginine [cytosol] + H+ [cytosol]

21. ijo1366_T_ECOLI_1476_ARGAGMt7pp
   arg-L [periplasm] + agm [cytosol] ⇌ L-Arginine [cytosol] + agm [periplasm]

22. ijo1366_T_ECOLI_1477_AGMtex
   agm [extracellular space] ⇌ agm [periplasm]

23. ijo1366_T_ECOLI_1763_FUMtex
   Fumarate [extracellular space] ⇌ Fumarate [periplasm]

24. ijo1366_T_ECOLI_1764_FUMt2_2pp
   2 H+ [periplasm] + Fumarate [periplasm] → 2 H+ [cytosol] + fum [cytosol]

25. T_ECOLI_1766_SUCFUMtpp
   Succinate [cytosol] + Fumarate [periplasm] ⇌ succ [periplasm] + fum [cytosol]

26. ijo1366_T_ECOLI_2032_SUCCtex
   Succinate [extracellular space] ⇌ succ [periplasm]

27. ijo1366_T_ECOLI_1373_SUCCt2_2pp
   succ [periplasm] + 2 H+ [periplasm] → Succinate [cytosol] + 2 H+ [cytosol]

28. ijo1366_T_ECOLI_2031_TARTRt7pp
   Succinate [cytosol] + tartr-L [periplasm] ⇌ succ [periplasm] + tartr-L [cytosol]

29. ijo1366_T_ECOLI_1377_SUCCt2_3pp
   succ [periplasm] + 3 H+ [periplasm] → Succinate [cytosol] + 3 H+ [cytosol]

30. ijo1366_T_ECOLI_1879_SUCCt3pp
   Succinate [cytosol] + H+ [periplasm] → succ [periplasm] + H+ [cytosol]

31. ijo1366_T_ECOLI_1658_CITt7pp
   Succinate [cytosol] + cit [periplasm] → succ [periplasm] + Citrate [cytosol]

32. Citrate transport out via proton antiport (periplasm)
   H+ [periplasm] + Citrate [cytosol] → H+ [cytosol] + cit [periplasm]

33. ijo1366_T_ECOLI_1657_CITtex
   cit [extracellular space] ⇌ cit [periplasm]

34. ijo1366_T_ECOLI_1765_FUMt2_3pp
   3 H+ [periplasm] + Fumarate [periplasm] → 3 H+ [cytosol] + fum [cytosol]

35. ijo1366_T_ECOLI_1940_MALTPTtexi
   maltpt [extracellular space] → maltpt [periplasm]

36. ijo1366_T_ECOLI_1584_MALTPTabcpp
   H2O [cytosol] + ATP [cytosol] + maltpt [periplasm] → ADP [cytosol] + Phosphate [cytosol] + H+ [cytosol] + Maltopentaose [cytosol]

37. ijo1366_T_ECOLI_1410_2AGPE181tipp
   2agpe181 [periplasm] → 2-Acyl-sn-glycero-3-phosphoethanolamine (n-C18:1) [cytosol]

38. ijo1366_T_ECOLI_1426_2AGPA160tipp
   2hdecg3p [periplasm] → 2-hexadecanoyl-sn-glycerol 3-phosphate [cytosol]

39. ijo1366_T_ECOLI_2022_SBTtex
   Sorbitol [extracellular space] ⇌ Sorbitol [periplasm]

40. ijo1366_T_ECOLI_2001_SBTptspp
   Phosphoenolpyruvate [cytosol] + Sorbitol [periplasm] → Pyruvate [cytosol] + sbt6p [cytosol]

41. ijo1366_T_ECOLI_1874_PYRt2rpp
   pyr [periplasm] + H+ [periplasm] ⇌ Pyruvate [cytosol] + H+ [cytosol]

42. ijo1366_T_ECOLI_2009_PPALtpp
   Propanal [cytosol] ⇌ Propanal [periplasm]

43. ijo1366_T_ECOLI_2010_PPALtex
   ppal [extracellular space] ⇌ Propanal [periplasm]

44. ijo1366_T_ECOLI_2014_PROGLYtex
   progly [extracellular space] ⇌ progly [periplasm]

45. ijo1366_T_ECOLI_1628_PROGLYabcpp
   H2O [cytosol] + ATP [cytosol] + progly [periplasm] → ADP [cytosol] + Phosphate [cytosol] + H+ [cytosol] + L-Prolinylglycine [cytosol]

46. ijo1366_T_ECOLI_1737_FE3DCITtonex
   H+ [periplasm] + fe3dcit [extracellular space] → H+ [cytosol] + fe3dcit [periplasm]

47. ijo1366_T_ECOLI_1553_FE3DCITabcpp
   H2O [cytosol] + ATP [cytosol] + fe3dcit [periplasm] → ADP [cytosol] + Phosphate [cytosol] + H+ [cytosol] + 2 Citrate [cytosol] + fe3 [cytosol]

48. ijo1366_T_ECOLI_2064_UREAtex
   urea [extracellular space] ⇌ urea [periplasm]

49. ijo1366_T_ECOLI_2065_UREAtpp
   urea [periplasm] ⇌ urea [cytosol]

50. ijo1366_T_ECOLI_1998_OROTtex
   orot [extracellular space] ⇌ orot [periplasm]

51. ijo1366_T_ECOLI_1372_OROTt2_2pp
   2 H+ [periplasm] + orot [periplasm] → 2 H+ [cytosol] + orot [cytosol]

52. ijo1366_T_ECOLI_1460_ACMUMtex
   acmum [extracellular space] → acmum [periplasm]

53. ijo1366_T_ECOLI_1461_ACMUMptspp
   Phosphoenolpyruvate [cytosol] + acmum [periplasm] → Pyruvate [cytosol] + N-acetylmuramate 6-phosphate [cytosol]

54. ijo1366_T_ECOLI_1929_LCTStex
   lcts [extracellular space] ⇌ LACT [periplasm]

55. ijo1366_T_ECOLI_1853_LCTStpp
   H+ [periplasm] + LACT [periplasm] ⇌ H+ [cytosol] + LACT [cytosol]

56. ijo1366_T_ECOLI_1852_LCTSt3ipp
   H+ [periplasm] + LACT [cytosol] → H+ [cytosol] + LACT [periplasm]

57. ijo1366_T_ECOLI_1903_H2St1pp
   H2S [cytosol] → h2s [periplasm]

58. ijo1366_T_ECOLI_1904_H2Stex
   h2s [extracellular space] ⇌ h2s [periplasm]

59. ijo1366_T_ECOLI_1957_MMETtex
   mmet [extracellular space] ⇌ mmet [periplasm]

60. ijo1366_T_ECOLI_1860_MMETt2pp
   H+ [periplasm] + mmet [periplasm] → H+ [cytosol] + mmet [cytosol]

61. ijo1366_T_ECOLI_1947_MANGLYCtex
   manglyc [extracellular space] ⇌ manglyc [periplasm]

62. ijo1366_T_ECOLI_1948_MANGLYCptspp
   Phosphoenolpyruvate [cytosol] + manglyc [periplasm] → Pyruvate [cytosol] + 2(alpha-D-Mannosyl-6-phosphate)-D-glycerate [cytosol]

63. ijo1366_T_ECOLI_1761_FUCtex
   fuc-L [extracellular space] ⇌ fuc-L [periplasm]

64. ijo1366_T_ECOLI_1762_FUCtpp
   H+ [periplasm] + fuc-L [periplasm] ⇌ H+ [cytosol] + fuc-L [cytosol]

65. ijo1366_T_ECOLI_1800_GLCNtex
   glcn [extracellular space] ⇌ glcn [periplasm]

66. ijo1366_T_ECOLI_1801_GLCNt2rpp
   H+ [periplasm] + glcn [periplasm] ⇌ H+ [cytosol] + glcn [cytosol]

67. ijo1366_T_ECOLI_2033_SUCRtex
   sucr [extracellular space] ⇌ sucr [periplasm]

68. ijo1366_T_ECOLI_2002_SUCptspp
   Phosphoenolpyruvate [cytosol] + sucr [periplasm] → Pyruvate [cytosol] + suc6p [cytosol]

69. ijo1366_T_ECOLI_1543_CRNabcpp
   H2O [cytosol] + ATP [cytosol] + crn [periplasm] → ADP [cytosol] + Phosphate [cytosol] + H+ [cytosol] + crn [cytosol]

70. ijo1366_T_ECOLI_1674_CRNt2rpp
   H+ [periplasm] + crn [periplasm] ⇌ H+ [cytosol] + crn [cytosol]

71. ijo1366_T_ECOLI_2007_PNTOtex
   pnto-R [extracellular space] ⇌ pnto-R [periplasm]

72. ijo1366_T_ECOLI_1969_PNTOt4pp
   pnto-R [periplasm] + na1 [periplasm] → pnto-R [cytosol] + na1 [cytosol]

73. ijo1366_T_ECOLI_1864_NAt3pp
   H+ [periplasm] + na1 [cytosol] → H+ [cytosol] + na1 [periplasm]

74. ijo1366_T_ECOLI_1813_GLYt4pp
   gly [periplasm] + na1 [periplasm] → Glycine [cytosol] + na1 [cytosol]

75. ijo1366_GLYt2pp_copy2
   gly [periplasm] + H+ [periplasm] ⇌ Glycine [cytosol] + H+ [cytosol]

76. ijo1366_T_ECOLI_1369_NAt3_2pp
   2 H+ [periplasm] + na1 [cytosol] → 2 H+ [cytosol] + na1 [periplasm]

77. ijo1366_T_ECOLI_1810_GLUt4pp
   glu-L [periplasm] + na1 [periplasm] → L-Glutamate [cytosol] + na1 [cytosol]

78. ijo1366_T_ECOLI_1809_GLUt2rpp
   glu-L [periplasm] + H+ [periplasm] ⇌ L-Glutamate [cytosol] + H+ [cytosol]

79. ijo1366_T_ECOLI_1440_GLUABUTt7pp
   glu-L [periplasm] + 4abut [cytosol] ⇌ L-Glutamate [cytosol] + 4abut [periplasm]

80. ijo1366_T_ECOLI_1442_ABUTt2pp
   H+ [periplasm] + 4abut [periplasm] → H+ [cytosol] + 4abut [cytosol]

81. ijo1366_T_ECOLI_1441_ABUTtex
   4abut [extracellular space] ⇌ 4abut [periplasm]

82. ijo1366_T_ECOLI_1375_NAt3_1p5pp
   3 H+ [periplasm] + 2 na1 [cytosol] → 3 H+ [cytosol] + 2 na1 [periplasm]

83. ijo1366_T_ECOLI_1972_SERt4pp
   ser-L [periplasm] + na1 [periplasm] → L-Serine [cytosol] + na1 [cytosol]

84. ijo1366_T_ECOLI_1877_SERt2rpp
   ser-L [periplasm] + H+ [periplasm] ⇌ L-Serine [cytosol] + H+ [cytosol]

85. ijo1366_T_ECOLI_1647_CAt6pp
   Ca2+ [cytosol] + na1 [periplasm] ⇌ ca2 [periplasm] + na1 [cytosol]

86. ijo1366_T_ECOLI_1648_CA2tex
   ca2 [extracellular space] ⇌ ca2 [periplasm]

87. ijo1366_T_ECOLI_1448_ACt4pp
   ac [periplasm] + na1 [periplasm] → Acetate [cytosol] + na1 [cytosol]

88. ijo1366_T_ECOLI_1447_ACt2rpp
   ac [periplasm] + H+ [periplasm] ⇌ Acetate [cytosol] + H+ [cytosol]

89. ijo1366_T_ECOLI_1827_GLYCLTt4pp
   glyclt [periplasm] + na1 [periplasm] → glyclt [cytosol] + na1 [cytosol]

90. ijo1366_T_ECOLI_1826_GLYCLTt2rpp
   H+ [periplasm] + glyclt [periplasm] ⇌ H+ [cytosol] + glyclt [cytosol]

91. ijo1366_T_ECOLI_1971_PROt4pp
   pro-L [periplasm] + na1 [periplasm] → L-Proline [cytosol] + na1 [cytosol]

92. ijo1366_T_ECOLI_1871_PROt2rpp
   H+ [periplasm] + pro-L [periplasm] ⇌ H+ [cytosol] + L-Proline [cytosol]

93. ijo1366_T_ECOLI_1970_PPAt4pp
   ppa [periplasm] + na1 [periplasm] → ppa [cytosol] + na1 [cytosol]

94. ijo1366_T_ECOLI_1973_THRt4pp
   thr-L [periplasm] + na1 [periplasm] → L-Threonine [cytosol] + na1 [cytosol]

95. ijo1366_T_ECOLI_1880_THRt2pp
   H+ [periplasm] + L-Threonine [cytosol] → H+ [cytosol] + thr-L [periplasm]

96. ijo1366_T_ECOLI_1636_THRabcpp
   H2O [cytosol] + ATP [cytosol] + thr-L [periplasm] → ADP [cytosol] + Phosphate [cytosol] + H+ [cytosol] + L-Threonine [cytosol]

97. ijo1366_T_ECOLI_1881_THRt2rpp
   H+ [periplasm] + thr-L [periplasm] ⇌ H+ [cytosol] + L-Threonine [cytosol]

98. ijo1366_T_ECOLI_2039_THRtex
   thr-L [extracellular space] ⇌ thr-L [periplasm]

99. ijo1366_T_ECOLI_1918_INOSTt4pp
   inost [periplasm] + na1 [periplasm] → inost [cytosol] + na1 [cytosol]

100. ijo1366_T_ECOLI_1487_ALAt4pp
   L-Alanine [periplasm] + na1 [periplasm] → L-Alanine [cytosol] + na1 [cytosol]

101. ijo1366_ALAt2pp_copy2
   L-Alanine [periplasm] + H+ [periplasm] ⇌ L-Alanine [cytosol] + H+ [cytosol]

102. ijo1366_T_ECOLI_1806_GLCUR1Ptex
   glcur1p [extracellular space] ⇌ glcur1p [periplasm]

103. ijo1366_T_ECOLI_1785_GALTtex
   galt [extracellular space] ⇌ galt [periplasm]

104. ijo1366_T_ECOLI_1786_GALTptspp
   Phosphoenolpyruvate [cytosol] + galt [periplasm] → Pyruvate [cytosol] + galt1p [cytosol]

105. ijo1366_T_ECOLI_1772_G3PStex
   g3ps [extracellular space] ⇌ g3ps [periplasm]

106. ijo1366_T_ECOLI_1563_G3PSabcpp
   H2O [cytosol] + ATP [cytosol] + g3ps [periplasm] → ADP [cytosol] + Phosphate [cytosol] + H+ [cytosol] + g3ps [cytosol]

107. T_ECOLI_254_DM_4HBA
   4hba [cytosol] → 4hba [extracellular space]

108. ijo1366_T_ECOLI_1615_PG161abcpp
   H2O [cytosol] + ATP [cytosol] + Phosphatidylglycerol (dihexadec-9-enoyl, n-C16:1) [cytosol] → ADP [cytosol] + Phosphate [cytosol] + H+ [cytosol] + pg161 [periplasm]

109. ijo1366_T_ECOLI_1457_ACGAM1Ptex
   acgam1p [extracellular space] ⇌ acgam1p [periplasm]

110. ijo1366_T_ECOLI_2074_Zn2tex
   zn2 [extracellular space] ⇌ Zn2+ [periplasm]

111. ijo1366_T_ECOLI_1642_ZNabcpp
   H2O [cytosol] + ATP [cytosol] + Zn2+ [periplasm] → ADP [cytosol] + Phosphate [cytosol] + Zn2+ [cytosol] + H+ [cytosol]

112. ijo1366_T_ECOLI_1896_ZN2t3pp
   Zn2+ [cytosol] + H+ [periplasm] → Zn2+ [periplasm] + H+ [cytosol]

113. ijo1366_T_ECOLI_2075_ZN2tpp
   Zn2+ [periplasm] → Zn2+ [cytosol]

114. ijo1366_T_ECOLI_1641_ZN2abcpp
   H2O [cytosol] + ATP [cytosol] + Zn2+ [cytosol] → ADP [cytosol] + Phosphate [cytosol] + Zn2+ [periplasm] + H+ [cytosol]

115. ijo1366_T_ECOLI_1723_ETHAtex
   etha [extracellular space] ⇌ etha [periplasm]

116. ijo1366_T_ECOLI_1724_ETHAt2pp
   H+ [periplasm] + etha [periplasm] → H+ [cytosol] + etha [cytosol]

117. ijo1366_T_ECOLI_1598_PA140abcpp
   H2O [cytosol] + ATP [cytosol] + 1,2-ditetradecanoyl-sn-glycerol 3-phosphate [cytosol] → ADP [cytosol] + Phosphate [cytosol] + H+ [cytosol] + pa140 [periplasm]

118. ijo1366_T_ECOLI_1414_2AGPG160tipp
   2agpg160 [periplasm] → 2-Acyl-sn-glycero-3-phosphoglycerol (n-C16:0) [cytosol]

119. ijo1366_T_ECOLI_1455_ACGAtex
   acgam [extracellular space] ⇌ acgam [periplasm]

120. ijo1366_T_ECOLI_1456_ACGAptspp
   Phosphoenolpyruvate [cytosol] + acgam [periplasm] → Pyruvate [cytosol] + acgam6p [cytosol]

121. ijo1366_T_ECOLI_1725_ETHSO3tex
   ethso3 [extracellular space] ⇌ ethso3 [periplasm]

122. ijo1366_T_ECOLI_1550_ETHSO3abcpp
   H2O [cytosol] + ATP [cytosol] + ethso3 [periplasm] → ADP [cytosol] + Phosphate [cytosol] + H+ [cytosol] + Ethanesulfonate [cytosol]

123. ijo1366_T_ECOLI_1750_FORtex
   for [extracellular space] ⇌ for [periplasm]

124. ECOLI_1752_FDH4pp_nottransport
   for [periplasm] + 2 H+ [cytosol] + Q [cytosol] → CO2 [cytosol] + H+ [periplasm] + QH2 [cytosol]

125. ijo1366_ECOLI_1987_NO3R1bpp_nottransport
   Nitrate [periplasm] + QH2 [cytosol] → H2O [periplasm] + Nitrite [periplasm] + Q [cytosol]

126. ijo1366_T_ECOLI_1366_NTRIR4pp
   2 H+ [periplasm] + Nitrite [periplasm] + 3 Menaquinol [cytosol] → 2 H2O [periplasm] + 3 mql7 [cytosol] + nh4 [periplasm]

127. ijo1366_T_ECOLI_1360_HYD2pp
   2 H+ [cytosol] + H2 [cytosol] + mql7 [cytosol] → 2 H+ [periplasm] + Menaquinol [cytosol]

128. ijo1366_ECOLI_1709_DMSOR1pp_nottransport
   Menaquinol [cytosol] + DMSO [periplasm] → H2O [periplasm] + Methyl sulfide [periplasm] + mql7 [cytosol]

129. ijo1366_T_ECOLI_1707_DMStex
   dms [extracellular space] ⇌ Methyl sulfide [periplasm]

130. ijo1366_T_ECOLI_1379_NADH17pp
   NADH [cytosol] + 4 H+ [cytosol] + mql7 [cytosol] → NAD [cytosol] + 3 H+ [periplasm] + Menaquinol [cytosol]

131. ijo1366_ECOLI_1963_NO3R2bpp_nottransport
   Nitrate [periplasm] + Menaquinol [cytosol] → H2O [periplasm] + Nitrite [periplasm] + mql7 [cytosol]

132. ijo1366_T_ECOLI_1866_NO2t2rpp
   H+ [periplasm] + Nitrite [periplasm] ⇌ H+ [cytosol] + no2 [cytosol]

133. ijo1366_T_ECOLI_1984_NO3t7pp
   no2 [cytosol] + Nitrate [periplasm] → Nitrite [periplasm] + no3 [cytosol]

134. ijo1366_T_ECOLI_1371_NTRIR3pp
   2 H+ [periplasm] + Nitrite [periplasm] + 3 QH2 [cytosol] → 2 H2O [periplasm] + 3 Q [cytosol] + nh4 [periplasm]

135. ijo1366_ECOLI_1798_GLCDpp_nottransport
   H2O [periplasm] + glc-D [periplasm] + Q [cytosol] → H+ [periplasm] + glcn [periplasm] + QH2 [cytosol]

136. ijo1366_T_ECOLI_1378_CYTBO3_4pp
   0.5 O2 [cytosol] + 4 H+ [cytosol] + QH2 [cytosol] → H2O [cytosol] + 4 H+ [periplasm] + Q [cytosol]

137. ijo1366_T_ECOLI_1380_NADH16pp
   NADH [cytosol] + 4 H+ [cytosol] + Q [cytosol] → NAD [cytosol] + 3 H+ [periplasm] + QH2 [cytosol]

138. ijo1366_T_ECOLI_1365_NO3R1pp
   2 H+ [cytosol] + no3 [cytosol] + QH2 [cytosol] → H2O [cytosol] + 2 H+ [periplasm] + no2 [cytosol] + Q [cytosol]

139. ijo1366_T_ECOLI_1361_HYD1pp
   2 H+ [cytosol] + H2 [cytosol] + Q [cytosol] → 2 H+ [periplasm] + QH2 [cytosol]

140. ijo1366_T_ECOLI_1359_CYTBDpp
   0.5 O2 [cytosol] + 2 H+ [cytosol] + QH2 [cytosol] → H2O [cytosol] + 2 H+ [periplasm] + Q [cytosol]

141. Formate dehydrogenase (quinone-8) (periplasm)
   for [periplasm] + 2 H+ [cytosol] + Q [cytosol] → co2 [periplasm] + H+ [periplasm] + QH2 [cytosol]

142. ijo1366_T_ECOLI_1985_NO2tex
   no2 [extracellular space] ⇌ Nitrite [periplasm]

143. ijo1366_T_ECOLI_1364_NO3R2pp
   2 H+ [cytosol] + no3 [cytosol] + Menaquinol [cytosol] → H2O [cytosol] + 2 H+ [periplasm] + no2 [cytosol] + mql7 [cytosol]

144. ECOLI_1751_FDH5pp_nottransport
   for [periplasm] + 2 H+ [cytosol] + mql7 [cytosol] → CO2 [cytosol] + H+ [periplasm] + Menaquinol [cytosol]

145. ijo1366_T_ECOLI_1363_CYTBD2pp
   0.5 O2 [cytosol] + 2 H+ [cytosol] + Menaquinol [cytosol] → H2O [cytosol] + 2 H+ [periplasm] + mql7 [cytosol]

146. Formate Dehydrogenase (menaquinone-8) (periplasm)
   for [periplasm] + 2 H+ [cytosol] + mql7 [cytosol] → co2 [periplasm] + H+ [periplasm] + Menaquinol [cytosol]

147. ijo1366_ECOLI_1863_TMAOR1pp_nottransport
   H+ [periplasm] + tmao [periplasm] + Menaquinol [cytosol] → H2O [periplasm] + tma [periplasm] + mql7 [cytosol]

148. ijo1366_T_ECOLI_2043_TMAtex
   tma [extracellular space] ⇌ tma [periplasm]

149. ijo1366_T_ECOLI_1753_FORt2pp
   for [periplasm] + H+ [periplasm] → for [cytosol] + H+ [cytosol]

150. ijo1366_T_ECOLI_1749_FORtppi
   for [cytosol] → for [periplasm]

151. ijo1366_T_ECOLI_1823_GLYC3Ptex
   glyc3p [extracellular space] ⇌ glyc3p [periplasm]

152. ijo1366_T_ECOLI_1569_GLYC3Pabcpp
   H2O [cytosol] + ATP [cytosol] + glyc3p [periplasm] → ADP [cytosol] + Phosphate [cytosol] + H+ [cytosol] + Glycerol-3-phosphate [cytosol]

153. ijo1366_T_ECOLI_1824_GLYC3Pt6pp
   Phosphate [cytosol] + glyc3p [periplasm] → Phosphate [periplasm] + Glycerol-3-phosphate [cytosol]

154. ijo1366_T_ECOLI_1976_NH4tex
   nh4 [extracellular space] ⇌ nh4 [periplasm]

155. ijo1366_T_ECOLI_1730_FALDtex
   fald [extracellular space] ⇌ fald [periplasm]

156. ijo1366_T_ECOLI_1731_FALDtpp
   fald [periplasm] ⇌ Formaldehyde [cytosol]

157. ijo1366_T_ECOLI_2016_PSERtex
   pser-L [extracellular space] ⇌ pser-L [periplasm]

158. ijo1366_T_ECOLI_1936_MALtex
   mal-L [extracellular space] ⇌ mal-L [periplasm]

159. ijo1366_T_ECOLI_1376_MALt2_3pp
   3 H+ [periplasm] + mal-L [periplasm] → 3 H+ [cytosol] + L-Malate [cytosol]

160. L-malate transport out via proton antiport (periplasm)
   H+ [periplasm] + L-Malate [cytosol] → H+ [cytosol] + mal-L [periplasm]

161. ijo1366_T_ECOLI_1368_MALt2_2pp
   2 H+ [periplasm] + mal-L [periplasm] → 2 H+ [cytosol] + L-Malate [cytosol]

162. ijo1366_T_ECOLI_1650_CBL1tonex
   H+ [periplasm] + cbl1 [extracellular space] → H+ [cytosol] + cbl1 [periplasm]

163. ijo1366_T_ECOLI_1525_CBL1abcpp
   H2O [cytosol] + ATP [cytosol] + cbl1 [periplasm] → ADP [cytosol] + Phosphate [cytosol] + H+ [cytosol] + cbl1 [cytosol]

164. ijo1366_T_ECOLI_1687_CYStex
   cys-L [extracellular space] ⇌ cys-L [periplasm]

165. ijo1366_T_ECOLI_1549_CYSabcpp
   H2O [cytosol] + ATP [cytosol] + cys-L [periplasm] → ADP [cytosol] + Phosphate [cytosol] + H+ [cytosol] + L-Cysteine [cytosol]

166. ijo1366_T_ECOLI_1548_CYSabc2pp
   H2O [cytosol] + ATP [cytosol] + L-Cysteine [cytosol] → ADP [cytosol] + Phosphate [cytosol] + H+ [cytosol] + cys-L [periplasm]

167. ijo1366_T_ECOLI_1686_CYStpp
   L-Cysteine [cytosol] → cys-L [periplasm]

168. T_ECOLI_1739_FE3HOXUtex
   H+ [periplasm] + fe3hox-un [cytosol] → H+ [cytosol] + fe3hox-un [periplasm]

169. T_ECOLI_1740_FE3HOXUtpp
   H+ [periplasm] + fe3hox-un [periplasm] → H+ [cytosol] + fe3hox-un [extracellular space]

170. Fe(III)hydroxamate unloaded secretion (extracellular)
   H+ [periplasm] + fe3hox-un [periplasm] → H+ [cytosol] + fe3hox-un [extracellular space]

171. ijo1366_T_ECOLI_1779_GALCTtex
   galct-D [extracellular space] ⇌ galct-D [periplasm]

172. ijo1366_T_ECOLI_1780_GALCTt2rpp
   H+ [periplasm] + galct-D [periplasm] ⇌ H+ [cytosol] + galct-D [cytosol]

173. ijo1366_T_ECOLI_1685_CYSDtex
   cys-D [extracellular space] ⇌ D-Cysteine [periplasm]

174. ijo1366_T_ECOLI_1547_CYSDabcpp
   H2O [cytosol] + ATP [cytosol] + D-Cysteine [periplasm] → ADP [cytosol] + Phosphate [cytosol] + H+ [cytosol] + D-Cysteine [cytosol]

175. ijo1366_T_ECOLI_1828_GMPtex
   gmp [extracellular space] ⇌ gmp [periplasm]

176. ijo1366_T_ECOLI_1775_GALBDtex
   gal-bD [extracellular space] ⇌ gal-bD [periplasm]

177. ijo1366_T_ECOLI_1604_PE120abcpp
   H2O [cytosol] + ATP [cytosol] + Phosphatidylethanolamine (didodecanoyl, n-C12:0) [cytosol] → ADP [cytosol] + Phosphate [cytosol] + H+ [cytosol] + pe120 [periplasm]

178. ijo1366_T_ECOLI_1662_CO2tpp
   co2 [periplasm] ⇌ CO2 [cytosol]

179. ijo1366_T_ECOLI_2070_XMPtex
   xmp [extracellular space] ⇌ xmp [periplasm]

180. ijo1366_T_ECOLI_1387_12DGR181tipp
   12dgr181 [periplasm] → 1,2-Diacyl-sn-glycerol (dioctadec-11-enoyl, n-C18:1) [cytosol]

181. ijo1366_T_ECOLI_1425_2AGPA161tipp
   2hdec9eg3p [periplasm] → 2-hexadec-9-enoyl-sn-glycerol 3-phosphate [cytosol]

182. ijo1366_T_ECOLI_2018_PYRtex
   Pyruvate [extracellular space] ⇌ pyr [periplasm]

183. ijo1366_T_ECOLI_2046_TRPtex
   trp-L [extracellular space] ⇌ trp-L [periplasm]

184. ijo1366_T_ECOLI_1885_TRPt2rpp
   trp-L [periplasm] + H+ [periplasm] ⇌ L-Tryptophan [cytosol] + H+ [cytosol]

185. ijo1366_T_ECOLI_2015_PSCLYStex
   psclys [extracellular space] ⇌ psclys [periplasm]

186. ijo1366_T_ECOLI_1872_PSCLYSt2pp
   H+ [periplasm] + psclys [periplasm] → H+ [cytosol] + Psicoselysine [cytosol]

187. ijo1366_T_ECOLI_1413_2AGPG141tipp
   2agpg141 [periplasm] → 2-Acyl-sn-glycero-3-phosphoglycerol (n-C14:1) [cytosol]

188. ijo1366_ECOLI_1497_AGM3Pt2pp_nottransport
   H+ [periplasm] + anhgm3p [periplasm] → H+ [cytosol] + N-Acetyl-D-glucosamine(anhydrous)N-Acetylmuramyl-tripeptide [cytosol]

189. ijo1366_T_ECOLI_1390_12PPDStex
   12ppd-S [extracellular space] ⇌ 12ppd-S [periplasm]

190. ijo1366_T_ECOLI_1391_12PPDStpp
   12ppd-S [periplasm] ⇌ 12ppd-S [cytosol]

191. ijo1366_T_ECOLI_2023_DSERtex
   ser-D [extracellular space] ⇌ ser-D [periplasm]

192. ijo1366_T_ECOLI_1876_DSERt2pp
   H+ [periplasm] + ser-D [periplasm] → H+ [cytosol] + ser-D [cytosol]

193. ijo1366_T_ECOLI_1622_PGP161abcpp
   H2O [cytosol] + ATP [cytosol] + Phosphatidylglycerophosphate (dihexadec-9-enoyl, n-C16:1) [cytosol] → ADP [cytosol] + Phosphate [cytosol] + H+ [cytosol] + pgp161 [periplasm]

194. ijo1366_T_ECOLI_1776_GALtex
   gal [extracellular space] ⇌ gal [periplasm]

195. ijo1366_T_ECOLI_1564_GALabcpp
   H2O [cytosol] + ATP [cytosol] + gal [periplasm] → ADP [cytosol] + Phosphate [cytosol] + H+ [cytosol] + gal [cytosol]

196. ijo1366_T_ECOLI_1777_GALt2pp
   H+ [periplasm] + gal [periplasm] → H+ [cytosol] + gal [cytosol]

197. ijo1366_T_ECOLI_1433_3CMPtex
   3'-CMP [extracellular space] ⇌ 3cmp [periplasm]

198. ijo1366_T_ECOLI_1655_CHLtex
   chol [extracellular space] ⇌ chol [periplasm]

199. ijo1366_T_ECOLI_1528_CHLabcpp
   H2O [cytosol] + ATP [cytosol] + chol [periplasm] → ADP [cytosol] + Phosphate [cytosol] + H+ [cytosol] + chol [cytosol]

200. ijo1366_T_ECOLI_1656_CHLt2pp
   H+ [periplasm] + chol [periplasm] → H+ [cytosol] + chol [cytosol]

201. ijo1366_T_ECOLI_1927_4PEPTtex
   LalaDgluMdapDala [extracellular space] ⇌ LalaDgluMdapDala [periplasm]

202. ijo1366_ECOLI_1928_4PEPTabcpp_nottransport
   H2O [cytosol] + ATP [cytosol] + LalaDgluMdapDala [periplasm] → ADP [cytosol] + Phosphate [cytosol] + H+ [cytosol] + L-alanine-D-glutamate-meso-2,6-diaminoheptanedioate-D-alanine [cytosol]

203. ijo1366_T_ECOLI_1453_ACGALtex
   acgal [extracellular space] ⇌ acgal [periplasm]

204. ijo1366_T_ECOLI_1978_NI2tex
   ni2 [extracellular space] ⇌ ni2 [periplasm]

205. ijo1366_T_ECOLI_1595_NI2uabcpp
   H2O [cytosol] + ATP [cytosol] + ni2 [periplasm] → ADP [cytosol] + Phosphate [cytosol] + H+ [cytosol] + ni2 [cytosol]

206. ijo1366_T_ECOLI_1594_NI2abcpp
   H2O [cytosol] + ATP [cytosol] + ni2 [cytosol] → ADP [cytosol] + Phosphate [cytosol] + H+ [cytosol] + ni2 [periplasm]

207. ijo1366_T_ECOLI_1979_NI2tpp
   ni2 [periplasm] → ni2 [cytosol]

208. ijo1366_T_ECOLI_1865_NI2t3pp
   H+ [periplasm] + ni2 [cytosol] → H+ [cytosol] + ni2 [periplasm]

209. ijo1366_T_ECOLI_1726_ETOHtex
   etoh [extracellular space] ⇌ etoh [periplasm]

210. T_ECOLI_1727_ETOHt2rpp
   H+ [periplasm] + etoh [periplasm] ⇌ H+ [cytosol] + etoh [cytosol]

211. Ethanol reversible transport via diffusion (periplasm)
   etoh [periplasm] ⇌ etoh [cytosol]

212. ijo1366_T_ECOLI_1398_23CGMPtex
   23cgmp [extracellular space] ⇌ 23cgmp [periplasm]

213. ijo1366_T_ECOLI_1597_PA120abcpp
   H2O [cytosol] + ATP [cytosol] + 1,2-didodecanoyl-sn-glycerol 3-phosphate [cytosol] → ADP [cytosol] + Phosphate [cytosol] + H+ [cytosol] + pa120 [periplasm]

214. T_ECOLI_1115_DM_OXAM
   oxam [cytosol] → oxam [extracellular space]

215. ijo1366_T_ECOLI_1612_PG140abcpp
   H2O [cytosol] + ATP [cytosol] + Phosphatidylglycerol (ditetradecanoyl, n-C14:0) [cytosol] → ADP [cytosol] + Phosphate [cytosol] + H+ [cytosol] + pg140 [periplasm]

216. ijo1366_T_ECOLI_1458_ACMANAtex
   acmana [extracellular space] ⇌ acmana [periplasm]

217. ijo1366_T_ECOLI_1459_ACMANAptspp
   Phosphoenolpyruvate [cytosol] + acmana [periplasm] → Pyruvate [cytosol] + acmanap [cytosol]

218. ijo1366_T_ECOLI_1419_DDGLCNtex
   2ddglcn [extracellular space] ⇌ 2ddglcn [periplasm]

219. ijo1366_T_ECOLI_1420_DDGLCNt2rpp
   H+ [periplasm] + 2ddglcn [periplasm] ⇌ H+ [cytosol] + 2ddglcn [cytosol]

220. ijo1366_T_ECOLI_1773_G6Ptex
   g6p [extracellular space] ⇌ g6p [periplasm]

221. ijo1366_T_ECOLI_1774_G6Pt6_2pp
   2 Phosphate [cytosol] + g6p [periplasm] → 2 Phosphate [periplasm] + D-glucose-6-phosphate [cytosol]

222. ijo1366_T_ECOLI_1617_PG181abcpp
   H2O [cytosol] + ATP [cytosol] + Phosphatidylglycerol (dioctadec-11-enoyl, n-C18:1) [cytosol] → ADP [cytosol] + Phosphate [cytosol] + H+ [cytosol] + pg181 [periplasm]

223. ijo1366_T_ECOLI_1990_O2tex
   o2 [extracellular space] ⇌ O2 [periplasm]

224. ijo1366_T_ECOLI_1682_CYANtex
   cyan [extracellular space] ⇌ cyan [periplasm]

225. ijo1366_T_ECOLI_1911_HYXNtex
   hxan [extracellular space] ⇌ hxan [periplasm]

226. ijo1366_T_ECOLI_1912_HYXNtpp
   hxan [periplasm] ⇌ HYXN [cytosol]

227. ijo1366_T_ECOLI_1451_ACALDtex
   Acetaldehyde [extracellular space] ⇌ acald [periplasm]

228. ijo1366_T_ECOLI_1452_ACALDtpp
   acald [periplasm] ⇌ Acetaldehyde [cytosol]

229. ijo1366_T_ECOLI_1606_PE141abcpp
   H2O [cytosol] + ATP [cytosol] + Phosphatidylethanolamine (ditetradec-7-enoyl, n-C14:1) [cytosol] → ADP [cytosol] + Phosphate [cytosol] + H+ [cytosol] + pe141 [periplasm]

230. ijo1366_T_ECOLI_1683_CYNTtex
   cynt [extracellular space] ⇌ cynt [periplasm]

231. ijo1366_T_ECOLI_1684_CYNTt2pp
   H+ [periplasm] + cynt [periplasm] → H+ [cytosol] + cynt [cytosol]

232. ijo1366_T_ECOLI_1437_HPPPNtex
   3hpppn [extracellular space] ⇌ 3hpppn [periplasm]

233. ijo1366_T_ECOLI_1438_HPPPNt2rpp
   3hpppn [periplasm] + H+ [periplasm] ⇌ 3-(3-hydroxy-phenyl)propionate [cytosol] + H+ [cytosol]

234. ijo1366_T_ECOLI_1841_HOMt2pp
   H+ [periplasm] + hom-L [cytosol] → H+ [cytosol] + hom-L [periplasm]

235. ijo1366_T_ECOLI_1909_HOMtex
   hom-L [extracellular space] ⇌ hom-L [periplasm]

236. ijo1366_T_ECOLI_1757_FRULYStex
   frulys [extracellular space] ⇌ frulys [periplasm]

237. ijo1366_T_ECOLI_1758_FRULYSt2pp
   H+ [periplasm] + frulys [periplasm] → H+ [cytosol] + Fructoselysine [cytosol]

238. ijo1366_T_ECOLI_1787_GALURtex
   galur [extracellular space] ⇌ galur [periplasm]

239. ijo1366_T_ECOLI_1788_GALURt2rpp
   H+ [periplasm] + galur [periplasm] ⇌ H+ [cytosol] + galur [cytosol]

240. ijo1366_T_ECOLI_1789_GAMtex
   gam [extracellular space] ⇌ gam [periplasm]

241. ijo1366_T_ECOLI_1790_GAMptspp
   Phosphoenolpyruvate [cytosol] + gam [periplasm] → Pyruvate [cytosol] + gam6p [cytosol]

242. ijo1366_T_ECOLI_1804_GLCURtex
   Glucuronate [extracellular space] ⇌ glcur [periplasm]

243. ijo1366_T_ECOLI_1805_GLCURt2rpp
   H+ [periplasm] + glcur [periplasm] ⇌ H+ [cytosol] + glcur [cytosol]

244. ijo1366_T_ECOLI_2028_SO3tex
   so3 [extracellular space] ⇌ so3 [periplasm]

245. ijo1366_T_ECOLI_1908_HIStex
   his-L [extracellular space] ⇌ his-L [periplasm]

246. ijo1366_T_ECOLI_1840_HISt2rpp
   H+ [periplasm] + his-L [periplasm] ⇌ H+ [cytosol] + L-Histidine [cytosol]

247. ijo1366_T_ECOLI_1573_HISabcpp
   H2O [cytosol] + ATP [cytosol] + his-L [periplasm] → ADP [cytosol] + Phosphate [cytosol] + H+ [cytosol] + L-Histidine [cytosol]

248. ijo1366_T_ECOLI_1626_PIuabcpp
   H2O [cytosol] + ATP [cytosol] + Phosphate [periplasm] → ADP [cytosol] + 2 Phosphate [cytosol] + H+ [cytosol]

249. ijo1366_T_ECOLI_1680_CU2tex
   cu2 [extracellular space] ⇌ cu2 [periplasm]

250. ijo1366_T_ECOLI_1681_CU2tpp
   cu2 [periplasm] → cu2 [cytosol]

251. ijo1366_T_ECOLI_1546_CU2abcpp
   H2O [cytosol] + ATP [cytosol] + cu2 [cytosol] → ADP [cytosol] + Phosphate [cytosol] + H+ [cytosol] + cu2 [periplasm]

252. ijo1366_T_ECOLI_1811_GLYtex
   gly [extracellular space] ⇌ gly [periplasm]

253. ijo1366_T_ECOLI_1812_GLYt2pp
   gly [periplasm] + H+ [periplasm] → Glycine [cytosol] + H+ [cytosol]

254. ijo1366_T_ECOLI_2071_XTSNtex
   xtsn [extracellular space] ⇌ xtsn [periplasm]

255. ijo1366_T_ECOLI_1893_XTSNt2rpp
   H+ [periplasm] + xtsn [periplasm] ⇌ H+ [cytosol] + xtsn [cytosol]

256. ijo1366_T_ECOLI_2067_VALtex
   val-L [extracellular space] ⇌ L-Valine [periplasm]

257. ijo1366_T_ECOLI_1891_VALt2rpp
   H+ [periplasm] + L-Valine [periplasm] ⇌ H+ [cytosol] + L-Valine [cytosol]

258. ijo1366_T_ECOLI_1639_VALabcpp
   H2O [cytosol] + ATP [cytosol] + L-Valine [periplasm] → ADP [cytosol] + Phosphate [cytosol] + H+ [cytosol] + L-Valine [cytosol]

259. ijo1366_T_ECOLI_1910_HXAtex
   hxa [extracellular space] ⇌ hxa [periplasm]

260. ijo1366_ECOLI_1533_FACOAL60t2pp_nottransport
   ATP [cytosol] + CoA [cytosol] + H+ [periplasm] + hxa [periplasm] → PPi [cytosol] + AMP [cytosol] + H+ [cytosol] + hxcoa [cytosol]

261. ijo1366_T_ECOLI_1842_HEXt2rpp
   H+ [periplasm] + hxa [periplasm] ⇌ H+ [cytosol] + hxa [cytosol]

262. ijo1366_T_ECOLI_1406_2AGPE141tipp
   2agpe141 [periplasm] → 2-Acyl-sn-glycero-3-phosphoethanolamine (n-C14:1) [cytosol]

263. ijo1366_T_ECOLI_1625_PHEMEabcpp
   H2O [cytosol] + ATP [cytosol] + Heme [cytosol] → ADP [cytosol] + Phosphate [cytosol] + pheme [periplasm] + H+ [cytosol]

264. ijo1366_T_ECOLI_2005_PHEMEtiex
   pheme [periplasm] → pheme [extracellular space]

265. ijo1366_T_ECOLI_1400_23DAPPAtex
   23dappa [extracellular space] ⇌ 23dappa [periplasm]

266. ijo1366_T_ECOLI_1401_23DAPPAt2pp
   H+ [periplasm] + 23dappa [periplasm] → H+ [cytosol] + 2,3-Diaminopropionate [cytosol]

267. ijo1366_T_ECOLI_1924_L_LACtex
   lac-L [extracellular space] ⇌ lac-L [periplasm]

268. ijo1366_T_ECOLI_1851_L_LACt2rpp
   H+ [periplasm] + lac-L [periplasm] ⇌ H+ [cytosol] + lac-L [cytosol]